GCA_000026225.1 (dienerlab/2026_strain_course): N10-formyl-tetrahydrofolate biosynthesis
Organism: an organism or community that the file does not name
16 reactions and 14 genes.

1. 5-Methyltetrahydrofolate:L-homocysteine S-methyltransferase (rxn00693_c0), EC 2.1.1.13
   Homocysteine + 5-Methyltetrahydrofolate → L-Methionine + Tetrahydrofolate  (cytosol)
   Genes: CU928158_2_3845

2. 5,6,7,8-Tetrahydrofolate:NAD+ oxidoreductase (rxn00684_c0), EC 1.5.1.3
   NAD + Tetrahydrofolate ⇌ H+ + NADH + Dihydrofolate  (cytosol)
   Genes: CU928158_2_1341 or CU928158_2_1573 or CU928158_2_1727 or CU928158_2_2307 or CU928158_2_3764 or CU928158_2_53

3. 5,6,7,8-Tetrahydrofolate:NADP+ oxidoreductase (rxn00686_c0), EC 1.5.1.3
   NADP + Tetrahydrofolate ⇌ H+ + NADPH + Dihydrofolate  (cytosol)
   Genes: CU928158_2_1341 or CU928158_2_1573 or CU928158_2_1727 or CU928158_2_2307 or CU928158_2_3764 or CU928158_2_53

4. Dihydrofolate:NAD+ oxidoreductase (rxn01601_c0), EC 1.5.1.3
   NAD + Dihydrofolate ⇌ H+ + NADH + Folate  (cytosol)
   Genes: CU928158_2_1341 or CU928158_2_1573 or CU928158_2_1727 or CU928158_2_2307 or CU928158_2_3764 or CU928158_2_53

5. Dihydrofolate:NADP+ oxidoreductase (rxn01602_c0), EC 1.5.1.3
   H+ + NADPH + Folate → NADP + Dihydrofolate  (cytosol)
   Genes: CU928158_2_1341 or CU928158_2_1573 or CU928158_2_1727 or CU928158_2_2307 or CU928158_2_3764 or CU928158_2_53

6. 5,6,7,8-tetrahydrofolate:NADP+ oxidoreductase (rxn12649_c0), EC 1.5.1.3
   2 H+ + 2 NADPH + Folate → 2 NADP + Tetrahydrofolate  (cytosol)
   Genes: CU928158_2_1341 or CU928158_2_1573 or CU928158_2_1727 or CU928158_2_2307 or CU928158_2_3764 or CU928158_2_53

7. 5,10-Methylenetetrahydrofolate:glycine hydroxymethyltransferase (rxn00692_c0), EC 2.1.2.1
   H2O + Glycine + 5-10-Methylenetetrahydrofolate ⇌ L-Serine + Tetrahydrofolate  (cytosol)
   Genes: CU928158_2_3612 or CU928158_2_579

8. 5,10-methylenetetrahydromethanopterin:glycine hydroxymethyltransferase (rxn15964_c0), EC 2.1.2.1
   L-Serine + H4MPT → H2O + Glycine + 5,10-Methylenetetrahydromethanopterin  (cytosol)
   Genes: CU928158_2_3612 or CU928158_2_579 Closed in the default model.

9. glycine synthase (rxn00908_c0), EC 1.4.1.27
   NAD + Glycine + Tetrahydrofolate → CO2 + NH3 + NADH + 5-10-Methylenetetrahydrofolate  (cytosol)
   Genes: CU928158_2_2699

10. 5,10-methylenetetrahydrofolate:NADP+ oxidoreductase (rxn00907_c0), EC 1.5.1.5
   NADP + 5-10-Methylenetetrahydrofolate ⇌ NADPH + 5-10-Methenyltetrahydrofolate  (cytosol)
   Genes: CU928158_2_521

11. 5,10-Methenyltetrahydrofolate 5-hydrolase(decyclizing) (rxn01211_c0), EC 3.5.4.9
   H2O + 5-10-Methenyltetrahydrofolate ⇌ H+ + 10-Formyltetrahydrofolate  (cytosol)
   Genes: CU928158_2_521

12. 5,10-Methylenetetrahydrofolate:dUMP C-methyltransferase (rxn01520_c0), EC 2.1.1.45
   5-10-Methylenetetrahydrofolate + dUMP → Dihydrofolate + dTMP  (cytosol)
   Genes: CU928158_2_2627

13. TMDSf (rxn11007_c0), EC 2.1.1.45
   5-10-Methylenetetrahydrofolate + dUMP + FMNH2 ⇌ H+ + FMN + Tetrahydrofolate + dTMP  (cytosol)
   Genes: CU928158_2_2627

14. 5,6,7,8-Tetrahydrofolate:NAD+ oxidoreductase (rxn14120_c0), EC 1.5.1.3
   2 H+ + 2 NADH + Folate → 2 NAD + Tetrahydrofolate  (cytosol)
   Genes: CU928158_2_1341 or CU928158_2_1573 or CU928158_2_1727 or CU928158_2_2307 or CU928158_2_3764 or CU928158_2_53

15. 5-Formyltetrahydrofolate cyclo-ligase (ADP-forming) (rxn01653_c0), EC 6.3.3.2
   ATP + 5-Formyltetrahydrofolate → Phosphate + ADP + 5-10-Methenyltetrahydrofolate  (cytosol)
   Genes: CU928158_2_2707

16. 5-methyltetrahydropteroyltri-L-glutamate:L-selenohomocysteine Se-methyltransferase (rxn16206_c0), EC 2.1.1.13
   5-Methyltetrahydropteroyltri-L-glutamate + Selenohomocysteine ⇌ Tetrahydropteroyltri-L-glutamate + Selenomethionine  (cytosol)
   Genes: CU928158_2_3484 or CU928158_2_3845